# Cardiolipin Biosynthesis CL(i-12:0/i-20:0/i-21:0/i-18:0) (SMP0053929, PW054837)

Organism: Homo sapiens
Category: Disease

## Summary
Cardiolipin (CL) is an important component of the inner mitochondrial membrane where it constitutes about 20% of the total lipid composition. It is essential for the optimal function of numerous enzymes that are involved in mitochondrial energy metabolism. (Wikipedia) Cardiolipin biosynthesis occurs mainly in the mitochondria, but there also exists an alternative synthesis route for CDP-diacylglycerol that takes place in the endoplasmic reticulum. This second route may supplement this pathway. All membrane-localized enzymes are coloured dark green in the image. First, dihydroxyacetone phosphate (or glycerone phosphate) from glycolysis is used by the cytosolic enzyme glycerol-3-phosphate dehydrogenase [NAD(+)] to synthesize sn-glycerol 3-phosphate. Second, the mitochondrial outer membrane enzyme glycerol-3-phosphate acyltransferase esterifies an acyl-group to the sn-1 position of sn-glycerol 3-phosphate to form 1-acyl-sn-glycerol 3-phosphate (lysophosphatidic acid or LPA). Third, the enzyme 1-acyl-sn-glycerol-3-phosphate acyltransferase converts LPA into phosphatidic acid (PA or 1,2-diacyl-sn-glycerol 3-phosphate) by esterifying an acyl-group to the sn-2 position of the glycerol backbone. PA is then transferred to the inner mitochondrial membrane to continue cardiolipin synthesis. Fourth, magnesium-dependent phosphatidate cytidylyltransferase catalyzes the conversion of PA into CDP-diacylglycerol. Fifth, CDP-diacylglycerol--glycerol-3-phosphate 3-phosphatidyltransferase synthesizes phosphatidylglycerophosphate (PGP). Sixth, phosphatidylglycerophosphatase and protein-tyrosine phosphatase dephosphorylates PGP to form phosphatidylglycerol (PG). Last, cardiolipin synthase catalyzes the synthesis of cardiolipin by transferring a phosphatidyl group from a second CDP-diacylglycerol to PG. It requires a divalent metal cation cofactor. Newly synthesized cardiolipins undergo remodeling, a process carried out by the enzyme tafazzin. A mutated tafazzin gene disrupts this post-synthetic remodeling and causes Barth syndrome (BTHS), an X-linked human disease (PMID: 16973164). BTHS patients seem to lack acyl specificity and consequently, many potential cardiolipin species can exist (PMID: 16226238).

## Proteins
Phosphatidate cytidylyltransferase 2 (CDS2, O95674); Cardiolipin synthase (CRLS1, Q9UJA2); CDP-diacylglycerol--glycerol-3-phosphate 3-phosphatidyltransferase, mitochondrial (PGS1, Q32NB8); Glycerol-3-phosphate acyltransferase 1, mitochondrial (GPAM, Q9HCL2); Glycerol-3-phosphate dehydrogenase [NAD(+)], cytoplasmic (GPD1, P21695); Phosphatidylglycerophosphatase and protein-tyrosine phosphatase 1 (PTPMT1, Q8WUK0); 1-acyl-sn-glycerol-3-phosphate acyltransferase epsilon (AGPAT5, Q9NUQ2)

## Metabolites
CDP-DG(i-12:0/i-20:0); CDP-DG(i-21:0/i-18:0); CL(i-12:0/i-20:0/i-21:0/i-18:0); Coenzyme A; Cytidine monophosphate; Cytidine triphosphate; Dihydroxyacetone phosphate; Glycerol 3-phosphate; Hydrogen Ion; Isododecanoyl-CoA; Isoeicosanoyl-CoA; LPA(i-12:0/0:0); NAD; NADH; PA(i-12:0/i-20:0); PG(i-12:0/i-20:0); PGP(i-12:0/i-20:0); Phosphate; Pyrophosphate; Water

## Reactions
1. NADH + Dihydroxyacetone phosphate + Hydrogen Ion => NAD + Glycerol 3-phosphate; enzyme: Glycerol-3-phosphate dehydrogenase [NAD(+)], cytoplasmic (GPD1)
2. Isododecanoyl-CoA + Glycerol 3-phosphate => Coenzyme A + LPA(i-12:0/0:0); enzyme: Glycerol-3-phosphate acyltransferase 1, mitochondrial (GPAM)
3. LPA(i-12:0/0:0) + Isoeicosanoyl-CoA => Coenzyme A + PA(i-12:0/i-20:0); enzyme: 1-acyl-sn-glycerol-3-phosphate acyltransferase epsilon (AGPAT5)
4. Cytidine triphosphate + PA(i-12:0/i-20:0) => CDP-DG(i-12:0/i-20:0) + Pyrophosphate; enzyme: Phosphatidate cytidylyltransferase 2 (CDS2); EC 2.7.7.41
5. CDP-DG(i-12:0/i-20:0) + Glycerol 3-phosphate => Cytidine monophosphate + PGP(i-12:0/i-20:0); enzyme: CDP-diacylglycerol--glycerol-3-phosphate 3-phosphatidyltransferase, mitochondrial (PGS1); EC 2.7.8.5
6. Water + PGP(i-12:0/i-20:0) => Phosphate + PG(i-12:0/i-20:0); enzyme: Phosphatidylglycerophosphatase and protein-tyrosine phosphatase 1 (PTPMT1)
7. PG(i-12:0/i-20:0) + CDP-DG(i-21:0/i-18:0) => Cytidine monophosphate + CL(i-12:0/i-20:0/i-21:0/i-18:0); enzyme: Cardiolipin synthase (CRLS1)

## Linked pathways
Glycolysis via Dihydroxyacetone phosphate

## References
PMID 16678169, PMID 21173190, PMID 22409430, PMID 18238778, PMID 16460752, PMID 24549054, PMID 7772607, PMID 14702039, PMID 17974005